The Consensus Genome-Scale Metabolic Model of Yeast (hongzhonglu/digital_cell_course): Transport [c, vm]
Organism: Saccharomyces cerevisiae S288C
14 reactions and 1 gene.

- H2O [cytoplasm] <=> H2O [vacuolar membrane]. H2O transport, cytoplasm-vacuolar membrane, no gene assigned.
- phosphate [cytoplasm] <=> phosphate [vacuolar membrane]. phosphate transport, cytoplasm-vacuolar membrane, encoded by PHO91 [YNR013C].
- H+ [cytoplasm] <=> H+ [vacuolar membrane]. H+ transport, cytoplasm-vacuolar membrane, no gene assigned.
- ATP [cytoplasm] <=> ATP [vacuolar membrane]. ATP transport, cytoplasm-vacuolar membrane, no gene assigned.
- ADP [cytoplasm] <=> ADP [vacuolar membrane]. ADP transport, cytoplasm-vacuolar membrane, no gene assigned.
- CO2 [cytoplasm] <=> CO2 [vacuolar membrane]. carbon dioxide transport, cytoplasm-vacuolar membrane, no gene assigned.
- 1-phosphatidyl-1D-myo-inositol 3,5-bisphosphate (1-16:0, 2-16:1) [vacuolar membrane] <=> 1-phosphatidyl-1D-myo-inositol 3,5-bisphosphate (1-16:0, 2-16:1) [cytoplasm]. 1-phosphatidyl-1D-myo-inositol 3,5-bisphosphate (1-16:0, 2-16:1) transport, vacuolar membrane-cytoplasm, no gene assigned.
- 1-phosphatidyl-1D-myo-inositol 3,5-bisphosphate (1-16:1, 2-16:1) [vacuolar membrane] <=> 1-phosphatidyl-1D-myo-inositol 3,5-bisphosphate (1-16:1, 2-16:1) [cytoplasm]. 1-phosphatidyl-1D-myo-inositol 3,5-bisphosphate (1-16:1, 2-16:1) transport, vacuolar membrane-cytoplasm, no gene assigned.
- 1-phosphatidyl-1D-myo-inositol 3,5-bisphosphate (1-18:0, 2-16:1) [vacuolar membrane] <=> 1-phosphatidyl-1D-myo-inositol 3,5-bisphosphate (1-18:0, 2-16:1) [cytoplasm]. 1-phosphatidyl-1D-myo-inositol 3,5-bisphosphate (1-18:0, 2-16:1) transport, vacuolar membrane-cytoplasm, no gene assigned.
- 1-phosphatidyl-1D-myo-inositol 3,5-bisphosphate (1-18:1, 2-16:1) [vacuolar membrane] <=> 1-phosphatidyl-1D-myo-inositol 3,5-bisphosphate (1-18:1, 2-16:1) [cytoplasm]. 1-phosphatidyl-1D-myo-inositol 3,5-bisphosphate (1-18:1, 2-16:1) transport, vacuolar membrane-cytoplasm, no gene assigned.
- 1-phosphatidyl-1D-myo-inositol 3,5-bisphosphate (1-16:0, 2-18:1) [vacuolar membrane] <=> 1-phosphatidyl-1D-myo-inositol 3,5-bisphosphate (1-16:0, 2-18:1) [cytoplasm]. 1-phosphatidyl-1D-myo-inositol 3,5-bisphosphate (1-16:0, 2-18:1) transport, vacuolar membrane-cytoplasm, no gene assigned.
- 1-phosphatidyl-1D-myo-inositol 3,5-bisphosphate (1-16:1, 2-18:1) [vacuolar membrane] <=> 1-phosphatidyl-1D-myo-inositol 3,5-bisphosphate (1-16:1, 2-18:1) [cytoplasm]. 1-phosphatidyl-1D-myo-inositol 3,5-bisphosphate (1-16:1, 2-18:1) transport, vacuolar membrane-cytoplasm, no gene assigned.
- 1-phosphatidyl-1D-myo-inositol 3,5-bisphosphate (1-18:0, 2-18:1) [vacuolar membrane] <=> 1-phosphatidyl-1D-myo-inositol 3,5-bisphosphate (1-18:0, 2-18:1) [cytoplasm]. 1-phosphatidyl-1D-myo-inositol 3,5-bisphosphate (1-18:0, 2-18:1) transport, vacuolar membrane-cytoplasm, no gene assigned.
- 1-phosphatidyl-1D-myo-inositol 3,5-bisphosphate (1-18:1, 2-18:1) [vacuolar membrane] <=> 1-phosphatidyl-1D-myo-inositol 3,5-bisphosphate (1-18:1, 2-18:1) [cytoplasm]. 1-phosphatidyl-1D-myo-inositol 3,5-bisphosphate (1-18:1, 2-18:1) transport, vacuolar membrane-cytoplasm, no gene assigned.